One subsystem of Bacillota_E_sp_3 (MetabioinfomicsLab/Sanguineti_2025_code), a genome-scale metabolic model of an organism or community that the file does not name: 71 reactions and 39 genes.

- H2O + ATP -> ADP + Phosphate + H+ in the cytosol. ATP phosphohydrolase (protein-secreting) (EC 3.6.3.3), encoded by mca_mca_bin_173119_contig_53402_1796_51 or mca_mca_bin_173119_contig_95932_2200_1274.
- ATP + NAD -> ADP + H+ + NADP in the cytosol. ATP:NAD+ 2'-phosphotransferase (EC 2.7.1.23), encoded by mca_mca_bin_173119_contig_115207_3_779.
- ATP + H+ + AMP <-> 2 ADP in the cytosol. ATP:AMP phosphotransferase (EC 2.7.4.3), encoded by mca_mca_bin_173119_contig_163703_2724_2080.
- ATP + Nicotinamide ribonucleotide <-> NAD + PPi in the cytosol. ATP:nicotinamide-nucleotide adenylyltransferase (EC 2.7.7.18), encoded by mca_mca_bin_173119_contig_164287_2142_2741.
- H2O + ATP + L-Methionine -> Phosphate + H+ + PPi + S-Adenosyl-L-methionine in the cytosol. ATP:L-methionine S-adenosyltransferase (EC 2.5.1.6, 2.4.2.13), encoded by mca_mca_bin_173119_contig_63917_1505_2677.
- S-Adenosyl-L-methionine + tRNA containing 5-aminomethyl-2-thiouridine -> H+ + S-Adenosyl-homocysteine + tRNA containing 5-methylaminomethyl-2-thiouridylate in the cytosol. S-adenosyl-L-methionine:tRNA 5-methylaminomethyl-2-thiouridinemethyltransferase (EC 2.1.1.61), encoded by mca_mca_bin_173119_contig_68636_3208_2039.
- L-Glutamate <-> D-Glutamate in the cytosol. glutamate racemase (EC 5.1.1.3), encoded by mca_mca_bin_173119_contig_155851_1382_2536.
- ATP + D-Glutamate + UDP-N-acetylmuramoyl-L-alanine -> ADP + Phosphate + H+ + UDP-N-acetylmuramoyl-L-alanyl-D-glutamate in the cytosol. UDP-N-acetylmuramoyl-L-alanine:D-glutamate ligase(ADP-forming) (EC 6.3.2.9), encoded by mca_mca_bin_173119_contig_78321_1434_52.
- H2O + UDP-N-acetylglucosamine -> UDP + N-Acetyl-D-mannosamine in the cytosol. UDP-N-acetyl-D-glucosamine 2-epimerase (EC 5.1.3.14), encoded by mca_mca_bin_173119_contig_42142_2_1006.
- UDP-N-acetylglucosamine <-> UDP-N-acetyl-D-mannosamine in the cytosol. UDP-N-acetyl-D-glucosamine 2-epimerase (EC 5.1.3.14), encoded by mca_mca_bin_173119_contig_42142_2_1006.
- H2O + UDP-N-acetyl-D-mannosamine -> UDP + N-Acetyl-D-mannosamine in the cytosol. N-acetyl-D-mannosamine N-acetylmannosaminohydrolase (EC 5.1.3.14), encoded by mca_mca_bin_173119_contig_42142_2_1006.
- Phosphoenolpyruvate + UDP-N-acetylglucosamine -> Phosphate + UDP-N-acetylglucosamine enolpyruvate in the cytosol. Phosphoenolpyruvate:UDP-N-acetyl-D-glucosamine 1-carboxyvinyl-transferase (EC 2.5.1.7), encoded by mca_mca_bin_173119_contig_89435_972_1.
- ATP + Acetyl-CoA + H2CO3 -> ADP + Phosphate + H+ + Malonyl-CoA in the cytosol. Acetyl-CoA:carbon-dioxide ligase (ADP-forming) (EC 6.4.1.2), encoded by mca_mca_bin_173119_contig_171993_2549_4084.
- H2O + NAD + IMP <-> H+ + NADH + XMP in the cytosol. IMP:NAD+ oxidoreductase (EC 1.1.1.205, 1.2.1.14), encoded by mca_mca_bin_173119_contig_179266_505_1656.
- ATP + 3-Phosphoglycerate <-> ADP + 1,3-Bisphospho-D-glycerate in the cytosol. ATP:3-phospho-D-glycerate 1-phosphotransferase (EC 2.7.2.3), encoded by mca_mca_bin_173119_contig_106599_2200_3345.
- ATP + H+ + dAMP <-> ADP + dADP in the cytosol. ATP:dAMP phosphotransferase (EC 2.7.4.3), encoded by mca_mca_bin_173119_contig_163703_2724_2080.
- Pyruvate + L-Aspartate4-semialdehyde -> H2O + H+ + (2S,4S)-4-Hydroxy-2,3,4,5-tetrahydrodipicolinate in the cytosol. L-Aspartate-4-semialdehyde hydro-lyase (adding pyruvate and cyclizing) (EC 4.2.1.52, 4.3.3.7), encoded by mca_mca_bin_173119_contig_29864_692_3.
- H+ + NADH + (2S,4S)-4-Hydroxy-2,3,4,5-tetrahydrodipicolinate -> H2O + NAD + tetrahydrodipicolinate in the cytosol. 2,3,4,5-Tetrahydrodipicolinate:NAD+ oxidoreductase (EC 1.3.1.26, 1.17.1.8), encoded by mca_mca_bin_173119_contig_145335_244_1260.
- H+ + NADPH + (2S,4S)-4-Hydroxy-2,3,4,5-tetrahydrodipicolinate -> H2O + NADP + tetrahydrodipicolinate in the cytosol. 2,3,4,5-Tetrahydrodipicolinate:NADP+ oxidoreductase (EC 1.3.1.26, 1.17.1.8), encoded by mca_mca_bin_173119_contig_145335_244_1260.
- H2O + N-acetyl-LL-2,6-diaminopimelate -> Acetate + LL-2,6-Diaminopimelate in the cytosol. N6-Acetyl-LL-2,6-diaminoheptanedioate amidohydrolase (EC 3.5.1.47, 3.1.1.62), encoded by mca_mca_bin_173119_contig_128755_331_1500.
- LL-2,6-Diaminopimelate <-> meso-2,6-Diaminopimelate in the cytosol. LL-2,6-Diaminoheptanedioate 2-epimerase (EC 5.1.1.7), encoded by mca_mca_bin_173119_contig_79290_6220_5378.
- ATP + Nicotinate ribonucleotide <-> PPi + Deamido-NAD in the cytosol. ATP:nicotinamide-nucleotide adenylyltransferase (EC 2.7.7.18), encoded by mca_mca_bin_173119_contig_164287_2142_2741.
- H2O + ATP + Selenomethionine -> Phosphate + H+ + PPi + Se-Adenosylselenomethionine in the cytosol. ATP:L-selenomethione S-adenosyltransferase (EC 2.5.1.6, 2.4.2.13), encoded by mca_mca_bin_173119_contig_63917_1505_2677.
- UDP-N-acetylglucosamine + Undecaprenyl-diphospho-N-acetylmuramoyl-L-alanyl-D-glutamyl-meso-2-6-diaminopimeloyl-D-alanyl-D-alanine <-> UDP + Undecaprenyl-diphospho-N-acetylmuramoyl--N-acetylglucosamine-L-ala-D-glu-meso-2-6-diaminopimeloyl-D-ala-D-ala in the cytosol. UDP-N-acetyl-D-glucosamine:undecaprenyl-diphospho-N-acetylmuramoyl-L-alanyl-gamma-D-glutamyl-meso-2,6-diaminopimeloyl-D-alanyl-D-alanine 4-beta-N-acetylglucosaminlytransferase (EC 2.4.1.227), encoded by mca_mca_bin_173119_contig_143304_1683_577.
- UDP-N-acetylglucosamine + MurAc(oyl-L-Ala-D-gamma-Glu-L-Lys-D-Ala-D-Ala)-diphospho- undecaprenol <-> UDP + Undecaprenyl-diphospho-N-acetylmuramoyl-(N-acetylglucosamine)-L-alanyl-gamma-D-glutamyl-L-lysyl-D-alanyl-D-alanine in the cytosol. UDP-N-acetyl-D-glucosamine:N-acetyl-alpha-D-muramyl(oyl-L-Ala-gamma-D-Glu-L-Lys-D-Ala-D-Ala)-diphosphoundecaprenol 4-beta-N-acetylglucosaminlytransferase (EC 2.4.1.227), encoded by mca_mca_bin_173119_contig_143304_1683_577.
- NADP + 2-C-methyl-D-erythritol4-phosphate <-> H+ + NADPH + 1-deoxy-D-xylulose5-phosphate in the cytosol. 1-Deoxy-D-xylulose-5-phosphate isomeroreductase (EC 1.1.1.267), encoded by mca_mca_bin_173119_contig_1664_4460_3360.
- H+ + NADPH + trdox -> NADP + trdrd in the cytosol. NADPH:oxidized-thioredoxin oxidoreductase (EC 1.8.1.9, 1.6.4.5), encoded by mca_mca_bin_173119_contig_58544_3685_2789.
- NADPH + S-Glutathionyl-L-cysteine -> NADP + L-Cysteine + GSH in the cytosol. L-cysteine,glutathione:NADP+ oxidoreductase (disulfide-forming) (EC 1.8.1.9, 1.6.4.5), encoded by mca_mca_bin_173119_contig_58544_3685_2789.
- ATP + L-Alanine + tRNA(Ala) <-> H+ + AMP + PPi + L-Alanyl-tRNA in the cytosol. L-Alanine:tRNA(Ala) ligase (AMP-forming) (EC 6.1.1.7), encoded by mca_mca_bin_173119_contig_21509_1954_8.
- ATP + L-Asparagine + tRNA(Asn) <-> H+ + AMP + PPi + Asn-tRNA(Asn) in the cytosol. L-Asparagine:tRNA(Asn) ligase (AMP-forming) (EC 6.1.1.22), encoded by mca_mca_bin_173119_contig_25580_2598_3884.
- ATP + L-Histidine + tRNA(His) <-> H+ + AMP + PPi + L-Histidyl-tRNA(His) in the cytosol. L-Histidine:tRNA(His) ligase (AMP-forming) (EC 6.1.1.21), encoded by mca_mca_bin_173119_contig_107192_1167_1.
- ATP + L-Isoleucine + tRNA(Ile) -> H+ + AMP + PPi + L-Isoleucyl-tRNA(Ile) in the cytosol. L-Isoleucine:tRNA(Ile) ligase (AMP-forming) (EC 6.1.1.5), encoded by mca_mca_bin_173119_contig_29305_6464_9472.
- ATP + L-Leucine + tRNA(Leu) <-> H+ + AMP + PPi + L-Leucyl-tRNA in the cytosol. L-Leucine:tRNA(Leu) ligase (AMP-forming) (EC 6.1.1.4), encoded by mca_mca_bin_173119_contig_1529_3021_541.
- ATP + L-Methionine + tRNA(Met) <-> H+ + AMP + PPi + L-Methionyl-tRNA in the cytosol. L-Methionine:tRNAMet ligase (AMP-forming) (EC 6.1.1.10), encoded by mca_mca_bin_173119_contig_50230_106_1758.
- ATP + L-Phenylalanine + tRNA(Phe) <-> H+ + AMP + PPi + L-Phenylalanyl-tRNA(Phe) in the cytosol. L-Phenylalanine:tRNA(Ala) ligase (AMP-forming) (EC 6.1.1.20), encoded by mca_mca_bin_173119_contig_64145_1738_2.
- ATP + L-Proline + tRNA(Pro) <-> 2 H+ + AMP + PPi + L-Prolyl-tRNA(Pro) in the cytosol. L-Proline:tRNA(Pro) ligase (AMP-forming) (EC 6.1.1.15), encoded by mca_mca_bin_173119_contig_70329_22_1734.
- ATP + L-Tryptophan + tRNA(Trp) -> H+ + AMP + PPi + L-Tryptophanyl-tRNA(Trp) in the cytosol. L-Tryptophan -tRNA(Trp) ligase (AMP-forming) (EC 6.1.1.2), encoded by mca_mca_bin_173119_contig_157718_1970_996.
- ATP + L-Valine + tRNA(Val) <-> H+ + AMP + PPi + L-Valyl-tRNA(Val) in the cytosol. L-Valine:tRNAVal ligase (AMP-forming) (EC 6.1.1.9), encoded by mca_mca_bin_173119_contig_29305_6464_9472.
- ATP + L-Aspartate + tRNA(Asp) <-> H+ + AMP + PPi + L-Aspartyl-tRNA(Asp) in the cytosol. L-Aspartate:tRNA(Asp) ligase (AMP-forming) (EC 6.1.1.12), encoded by mca_mca_bin_173119_contig_25580_2598_3884.
- ATP + L-Glutamate + tRNA-Glu -> H+ + AMP + PPi + L-Glutamyl-tRNA-Glu in the cytosol. L-Glutamate:tRNA(Glu) ligase (AMP-forming) (EC 6.1.1.17), encoded by mca_mca_bin_173119_contig_39349_1515_2942.
- 2-C-methyl-D-erythritol2-4-cyclodiphosphate + Protein dithiol -> H2O + 1-Hydroxy-2-methyl-2-butenyl 4-diphosphate + Protein disulfide in the cytosol. (E)-4-hydroxy-3-methylbut-2-en-1-yl-diphosphate:protein-disulfide (EC 1.17.7.1, 1.17.4.3), encoded by mca_mca_bin_173119_contig_1664_2197_1163.
- H+ + NADPH + 1-Hydroxy-2-methyl-2-butenyl 4-diphosphate -> H2O + NADP + Isopentenyldiphosphate in the cytosol. isopentenyl-diphosphate:NAD(P)+ oxidoreductase (EC 1.17.1.2, 1.17.7.4), encoded by mca_mca_bin_173119_contig_79632_3497_2646.
- H+ + NADPH + 1-Hydroxy-2-methyl-2-butenyl 4-diphosphate -> H2O + NADP + DMAPP in the cytosol. dimethyallyl diphosphate:NADP+ oxidoreductase (EC 1.17.1.2, 1.17.7.4), encoded by mca_mca_bin_173119_contig_79632_3497_2646.
- H2O + NAD + DMAPP -> H+ + NADH + 1-Hydroxy-2-methyl-2-butenyl 4-diphosphate in the cytosol. 1-hydroxy-2-methyl-2-(E)-butenyl 4-diphosphate reductase (dmpp) (EC 1.17.1.2, 1.17.7.4), encoded by mca_mca_bin_173119_contig_79632_3497_2646.
- H+ + NADH + 1-Hydroxy-2-methyl-2-butenyl 4-diphosphate -> H2O + NAD + Isopentenyldiphosphate in the cytosol. isopentenyl-diphosphate:NAD+ oxidoreductase (EC 1.17.1.2, 1.17.7.4), encoded by mca_mca_bin_173119_contig_79632_3497_2646.
- ATP + L-Lysine + tRNA(Lys) <-> H+ + AMP + PPi + L-Lysine-tRNA (Lys) in the cytosol. Lysyl-tRNA synthetase (EC 6.1.1.6), encoded by mca_mca_bin_173119_contig_169033_462_1844.
- NAD + GTP -> H+ + NADP + GDP in the cytosol. NAD kinase (GTP) (EC 2.7.1.23), encoded by mca_mca_bin_173119_contig_115207_3_779.
- NAD + dATP -> H+ + NADP + dADP in the cytosol. NAD kinase (dATP) (EC 2.7.1.23), encoded by mca_mca_bin_173119_contig_115207_3_779.
- NAD + dGTP -> H+ + NADP + dGDP in the cytosol. NAD kinase (dGTP) (EC 2.7.1.23), encoded by mca_mca_bin_173119_contig_115207_3_779.
- NAD + dCTP -> H+ + NADP + dCDP in the cytosol. NAD kinase (dCTP) (EC 2.7.1.23), encoded by mca_mca_bin_173119_contig_115207_3_779.
- NAD + TTP -> H+ + NADP + dTDP in the cytosol. NAD kinase (dTTP) (EC 2.7.1.23), encoded by mca_mca_bin_173119_contig_115207_3_779.
- Prenol-45n teichoic acid + Peptidoglycan polymer (n-1 subunits) <-> H+ + Undecaprenylphosphate + glycerol teichoic acid (n=45), linked, unsubstituted in the cytosol. Teichoic acid (unsubstituted) export (EC 3.6.3.40, 7.5.2.4), encoded by mca_mca_bin_173119_contig_95932_2200_1274.
- Peptidoglycan polymer (n-1 subunits) + Prenol-45n teichoic acid-glucose substituted <-> H+ + Undecaprenylphosphate + glycerol teichoic acid (n=45), linked, glucose substituted in the cytosol. Teichoic acid (glucose substituted) export (EC 3.6.3.40, 7.5.2.4), encoded by mca_mca_bin_173119_contig_95932_2200_1274.
- Peptidoglycan polymer (n-1 subunits) + Prenol-45n teichoic acid-alanine substituted <-> H+ + Undecaprenylphosphate + glycerol teichoic acid (n=45), linked, D-ala substituted in the cytosol. Teichoic acid (D-alanine substituted) export (EC 3.6.3.40, 7.5.2.4), encoded by mca_mca_bin_173119_contig_95932_2200_1274.
- H2O + NAD + 6-Thioinosine 5'-monophosphate <-> H+ + NADH + 6-Thioxanthine 5'-monophosphate in the cytosol. 6-thioinosine 5'-monophosphate:NAD+ oxidoreductase (EC 1.1.1.205, 1.2.1.14), encoded by mca_mca_bin_173119_contig_179266_505_1656.
- 2 H+ + 2 NADPH + Methylselenic acid -> 2 H2O + 2 NADP + Methaneselenol in the cytosol. methaneselenol:NADP+ oxidoreductase (EC 1.8.1.9, 1.6.4.5), encoded by mca_mca_bin_173119_contig_58544_3685_2789.
- 2 H+ + 2 Reducedferredoxin + 2-C-methyl-D-erythritol2-4-cyclodiphosphate -> H2O + 1-Hydroxy-2-methyl-2-butenyl 4-diphosphate + 2 Oxidizedferredoxin in the cytosol. (E)-4-hydroxy-3-methylbut-2-enyl-diphosphate synthase (EC 1.17.7.1, 1.17.4.3), encoded by mca_mca_bin_173119_contig_1664_2197_1163.
- H2O + Glycine + 5-10-Methylenetetrahydrofolate <-> L-Serine + Tetrahydrofolate in the cytosol. 5,10-Methylenetetrahydrofolate:glycine hydroxymethyltransferase (EC 2.1.2.1), encoded by mca_mca_bin_173119_contig_4114_5_937.
- L-Serine + H4MPT -> H2O + Glycine + 5,10-Methylenetetrahydromethanopterin in the cytosol. 5,10-methylenetetrahydromethanopterin:glycine hydroxymethyltransferase (EC 2.1.2.1), encoded by mca_mca_bin_173119_contig_4114_5_937. Closed in the default model.
- ATP + ribose-5-phosphate -> H+ + AMP + PRPP in the cytosol. ATP:D-ribose-5-phosphate diphosphotransferase (EC 2.7.6.1), encoded by mca_mca_bin_173119_contig_122977_1016_96.
- D-fructose-6-phosphate + Glyceraldehyde3-phosphate <-> D-Xylulose5-phosphate + D-Erythrose4-phosphate in the cytosol. D-Fructose 6-phosphate:D-glyceraldehyde-3-phosphate glycolaldehyde transferase (EC 2.2.1.1), encoded by mca_mca_bin_173119_contig_31152_7595_6822 and mca_mca_bin_173119_contig_31152_6740_5748.
- Glyceraldehyde3-phosphate + Sedoheptulose7-phosphate <-> ribose-5-phosphate + D-Xylulose5-phosphate in the cytosol. Sedoheptulose-7-phosphate:D-glyceraldehyde-3-phosphate glycolaldehyde transferase (EC 2.2.1.1), encoded by mca_mca_bin_173119_contig_31152_7595_6822 and mca_mca_bin_173119_contig_31152_6740_5748.
- ribose-5-phosphate + Aminofructose 6-phosphate <-> Sedoheptulose7-phosphate + Iminoerythrose 4-phosphate in the cytosol. sedoheptulose-7-phosphate:D-glyceraldehyde-3-phosphate glycolaldehydetransferase (EC 2.2.1.1), encoded by mca_mca_bin_173119_contig_31152_7595_6822 and mca_mca_bin_173119_contig_31152_6740_5748.
- Sedoheptulose7-phosphate + TPP <-> ribose-5-phosphate + 2-(1,2-Dihydroxyethyl)-TPP in the cytosol. D-Sedoheptulose-7-phosphate:thiamin diphosphate glycolaldehydetransferase (EC 2.2.1.1), encoded by mca_mca_bin_173119_contig_31152_7595_6822 and mca_mca_bin_173119_contig_31152_6740_5748.
- D-Xylulose5-phosphate + TPP <-> Glyceraldehyde3-phosphate + 2-(1,2-Dihydroxyethyl)-TPP in the cytosol. D-xylulose-5-phosphate:thiamin diphosphate glycolaldehydetransferase (EC 2.2.1.1), encoded by mca_mca_bin_173119_contig_31152_7595_6822 and mca_mca_bin_173119_contig_31152_6740_5748.
- H+ + Pyruvate + Glyceraldehyde3-phosphate -> CO2 + 1-deoxy-D-xylulose5-phosphate in the cytosol. 1-Deoxy-D-xylulose-5-phosphate pyruvate-lyase (carboxylating) (EC 2.2.1.7, 4.1.3.37), encoded by mca_mca_bin_173119_contig_73677_2042_180.
- Glyceraldehyde3-phosphate + Sedoheptulose7-phosphate <-> D-Xylulose5-phosphate + alpha-D-Ribose 5-phosphate in the cytosol. Sedoheptulose-7-phosphate:D-glyceraldehyde-3-phosphate glycolaldehyde transferase (EC 2.2.1.1), encoded by mca_mca_bin_173119_contig_31152_7595_6822 and mca_mca_bin_173119_contig_31152_6740_5748.
- Glyceraldehyde3-phosphate + 6-O-phosphonato-beta-D-fructofuranose <-> D-Xylulose5-phosphate + D-Erythrose4-phosphate in the cytosol. beta-D-Fructose 6-phosphate:D-glyceraldehyde-3-phosphate glycolaldehyde transferase (EC 2.2.1.1), encoded by mca_mca_bin_173119_contig_31152_7595_6822 and mca_mca_bin_173119_contig_31152_6740_5748.
- ATP + alpha-D-Ribose 5-phosphate -> H+ + AMP + PRPP in the cytosol. ATP:D-ribose-5-phosphate diphosphotransferase (EC 2.7.6.1), encoded by mca_mca_bin_173119_contig_122977_1016_96.
- Aminofructose 6-phosphate + alpha-D-Ribose 5-phosphate <-> Sedoheptulose7-phosphate + Iminoerythrose 4-phosphate in the cytosol. sedoheptulose-7-phosphate:D-glyceraldehyde-3-phosphate glycolaldehydetransferase (EC 2.2.1.1), encoded by mca_mca_bin_173119_contig_31152_7595_6822 and mca_mca_bin_173119_contig_31152_6740_5748.
- Sedoheptulose7-phosphate + TPP <-> 2-(1,2-Dihydroxyethyl)-TPP + alpha-D-Ribose 5-phosphate in the cytosol. D-Sedoheptulose-7-phosphate:thiamin diphosphate glycolaldehydetransferase (EC 2.2.1.1), encoded by mca_mca_bin_173119_contig_31152_7595_6822 and mca_mca_bin_173119_contig_31152_6740_5748.

Genes: mca_mca_bin_173119_contig_53402_1796_51, mca_mca_bin_173119_contig_95932_2200_1274, mca_mca_bin_173119_contig_115207_3_779, mca_mca_bin_173119_contig_163703_2724_2080, mca_mca_bin_173119_contig_164287_2142_2741, mca_mca_bin_173119_contig_63917_1505_2677, mca_mca_bin_173119_contig_155851_1382_2536, mca_mca_bin_173119_contig_42142_2_1006, mca_mca_bin_173119_contig_89435_972_1, mca_mca_bin_173119_contig_171993_2549_4084, mca_mca_bin_173119_contig_4114_5_937, mca_mca_bin_173119_contig_122977_1016_96, mca_mca_bin_173119_contig_31152_7595_6822, mca_mca_bin_173119_contig_31152_6740_5748, mca_mca_bin_173119_contig_179266_505_1656, mca_mca_bin_173119_contig_106599_2200_3345, mca_mca_bin_173119_contig_29864_692_3, mca_mca_bin_173119_contig_128755_331_1500, mca_mca_bin_173119_contig_79290_6220_5378, mca_mca_bin_173119_contig_78321_1434_52, mca_mca_bin_173119_contig_145335_244_1260, mca_mca_bin_173119_contig_143304_1683_577, mca_mca_bin_173119_contig_73677_2042_180, mca_mca_bin_173119_contig_1664_4460_3360, mca_mca_bin_173119_contig_79632_3497_2646, mca_mca_bin_173119_contig_58544_3685_2789, mca_mca_bin_173119_contig_21509_1954_8, mca_mca_bin_173119_contig_25580_2598_3884, mca_mca_bin_173119_contig_107192_1167_1, mca_mca_bin_173119_contig_29305_6464_9472, mca_mca_bin_173119_contig_1529_3021_541, mca_mca_bin_173119_contig_50230_106_1758, mca_mca_bin_173119_contig_64145_1738_2, mca_mca_bin_173119_contig_70329_22_1734, mca_mca_bin_173119_contig_157718_1970_996, mca_mca_bin_173119_contig_39349_1515_2942, mca_mca_bin_173119_contig_1664_2197_1163, mca_mca_bin_173119_contig_169033_462_1844, mca_mca_bin_173119_contig_68636_3208_2039

Subsystem: seed.pwy337